glycogen biosynthesis I (from ADP-D-Glucose) in [Clostridium] innocuum
Subsystem of Clostridium_innocuum_HFG2 (aitorres2/Analysis-of-Metabolic-Interactions-in-a-Synthetic-Consortium-Including-Butyrogenic-Gut-Microbes), a genome-scale metabolic model of [Clostridium] innocuum. It holds 10 reactions and 5 genes.

- ATP + Glucose-1-phosphate ⇌ PPi + ADPglucose in the cytosol. ATP:alpha-D-glucose-1-phosphate adenylyltransferase (EC 2.7.7.27), encoded by contig_52_46802_45681.
- ADPglucose + glycogen(n-1) → ADP + Glycogen in the cytosol. glycogen synthase (ADPGlc) (EC 2.4.1.21), encoded by contig_52_44543_43119.
- Amylose ⇌ Glycogen in the cytosol. 1,4-alpha-glucan branching enzyme (EC 2.4.1.18), encoded by contig_59_42066_40273.
- Glucose-1-phosphate ⇌ D-glucose-6-phosphate in the cytosol. alpha-D-Glucose 1-phosphate 1,6-phosphomutase (EC 5.4.2.2, 2.7.5.1), encoded by contig_59_44073_42568.
- Ribose 1-phosphate ⇌ ribose-5-phosphate in the cytosol. D-Ribose 1,5-phosphomutase (EC 5.4.2.7, 2.7.5.6), encoded by contig_30_46077_47261 or contig_59_44073_42568.
- alpha-D-Hexose 1-phosphate ⇌ alpha-D-Hexose 6-phosphate in the cytosol. alpha-D-Hexose 1-phosphate 1,6-phosphomutase (EC 5.4.2.2, 2.7.5.1), encoded by contig_59_44073_42568.
- branching glycogen → Glycogen in the cytosol. 1,4-alpha-glucan branching enzyme (glycogen -> bglycogen) (EC 2.4.1.18), encoded by contig_59_42066_40273.
- Glucose-1-phosphate ⇌ beta-D-Glucose 6-phosphate in the cytosol. alpha-D-glucose 1,6-phosphomutase (EC 5.4.2.2, 2.7.5.1), encoded by contig_59_44073_42568.
- Ribose 1-phosphate ⇌ alpha-D-Ribose 5-phosphate in the cytosol. D-Ribose 1,5-phosphomutase (EC 5.4.2.7, 2.7.5.6), encoded by contig_30_46077_47261 or contig_59_44073_42568.
- H2O + 4 ATP + 4 Glucose-1-phosphate → 4 PPi + 4 ADP + glycogen(n-1) in the cytosol. rxn90051_c0 (EC 2.4.1.21), encoded by contig_52_44543_43119.

Genes: contig_52_46802_45681, contig_59_44073_42568, contig_30_46077_47261, contig_59_42066_40273, contig_52_44543_43119